Glutamate metabolism in an organism or community that the file does not name
Subsystem of SRR9219909.asm1 (Gibbons-Lab/2021_microbiome_course_data), a genome-scale metabolic model of an organism or community that the file does not name. It holds 7 reactions and 13 genes.
The model file names no subsystems; reactions are grouped by the subsystem or pathway that their identifiers have in BiGG, VMH, KEGG or MetaCyc, so a group may be only a fragment of its pathway.

1. UDP N acetylglucosamine diphosphorylase, EC 2.7.7.23
   N-Acetyl-D-glucosamine 1-phosphate + H+ + UTP ⇌ Diphosphate + UDP-N-acetyl-D-galactosamine  (cytosol)
   Genes: k141_247_357

2. Glutamine synthetase, EC 6.3.1.2
   ATP + L-Glutamate + Ammonium → ADP + L-Glutamine + H+ + Phosphate  (cytosol)
   Genes: k141_139_154 or k141_247_530

3. Glutaminase, EC 1.4.1.13, 1.4.7.1, 3.5.1.2, 3.5.1.38, 4.3.3.6, 6.3.4.2, 6.3.5.2, 6.3.5.4, 6.3.5.5
   L-Glutamine + H2O → L-Glutamate + Ammonium  (cytosol)
   Genes: k141_247_249 or k141_247_321 or k141_247_79 or k141_247_80 or (k141_78_100 and k141_78_101)

4. Glutamate dehydrogenase  NAD, EC 1.4.1.2, 1.4.1.3, 1.4.1.4
   L-Glutamate + H2O + NAD+ ⇌ 2-Oxoglutarate + H+ + NADH + Ammonium  (cytosol)
   Genes: k141_175_61

5. Glutamate dehydrogenase (NADP), EC 1.4.1.13, 1.4.1.3, 1.4.1.4
   L-Glutamate + H2O + NADP+ ⇌ 2-Oxoglutarate + H+ + NADPH + Ammonium  (cytosol)
   Genes: k141_175_61 or (k141_175_23 and k141_247_320)

6. Glutamate synthase  NADH2, EC 1.4.1.14
   2-Oxoglutarate + L-Glutamine + H+ + NADH → 2 L-Glutamate + NAD+  (cytosol)
   Genes: k141_247_320 or k141_247_321 or k141_41_19 or (k141_247_320 and k141_247_321)

7. Glutamate synthase (NADPH), EC 1.4.1.13
   2-Oxoglutarate + L-Glutamine + H+ + NADPH → 2 L-Glutamate + NADP+  (cytosol)
   Genes: k141_247_320 or k141_247_321 or k141_41_19 or (k141_175_23 and k141_247_320) or (k141_247_320 and k141_247_321)